UDP-N-acetylmuramoyl-pentapeptide biosynthesis II (lysine-containing) in an organism or community that the file does not name
Subsystem of akk_GCF_023516715.1 (Zhangjyfree/fast-mic-manuscript), a genome-scale metabolic model of an organism or community that the file does not name. It holds 11 reactions and 7 genes.

reaction | equation | compartment | EC | gene rule | PMID
rxn00461_c0: Phosphoenolpyruvate:UDP-N-acetyl-D-glucosamine 1-carboxyvinyl-transferase | Phosphoenolpyruvate + UDP-N-acetylglucosamine → Phosphate + UDP-N-acetylglucosamine enolpyruvate | cytosol | 2.5.1.7 | NZ_JAMGSI010000001_1_934 | -
rxn02284_c0: UDP-N-acetylmuramate:NADP+ oxidoreductase | H+ + NADH + UDP-N-acetylglucosamine enolpyruvate → NAD + UDP-MurNAc | cytosol | 1.3.1.98 | NZ_JAMGSI010000002_1_677 | -
rxn02286_c0: UDP-N-acetylmuramate:L-alanine ligase (ADP-forming) | ATP + L-Alanine + UDP-MurNAc → Phosphate + H+ + ADP + UDP-N-acetylmuramoyl-L-alanine | cytosol | 6.3.2.8 | NZ_JAMGSI010000002_1_649 or NZ_JAMGSI010000002_1_677 | -
rxn02008_c0: UDP-N-acetylmuramoyl-L-alanine:D-glutamate ligase(ADP-forming) | ATP + D-Glutamate + UDP-N-acetylmuramoyl-L-alanine → Phosphate + H+ + ADP + UDP-N-acetylmuramoyl-L-alanyl-D-glutamate | cytosol | 6.3.2.9 | NZ_JAMGSI010000002_1_681 | -
rxn02009_c0: UDP-N-acetylmuramoyl-L-alanyl-D-glutamate:L-lysine gamma-ligase (ADP-forming) | ATP + L-Lysine + UDP-N-acetylmuramoyl-L-alanyl-D-glutamate → Phosphate + H+ + ADP + UDP-N-acetylmuramoyl-L-alanyl-D-glutamyl-L-lysine | cytosol | 6.3.2.7 | NZ_JAMGSI010000002_1_684 | -
rxn03140_c0: UDP-N-acetylmuramoyl-L-alanyl-D-glutamyl-L-lysine:alanyl-D-alanine ligase (ADP-forming) | ATP + Ala-Ala + UDP-N-acetylmuramoyl-L-alanyl-D-glutamyl-L-lysine → Phosphate + H+ + ADP + UDP-N-acetylmuramoyl-L-alanyl-D-glutamyl-L-lysyl-D-alanyl-D-alanine | cytosol | 6.3.2.10 | NZ_JAMGSI010000002_1_683 | -
rxn02010_c0: UDP-N-acetylmuramoyl-L-alanyl-D-glutamate:L-lysine ligase | ATP + L-Lysine + UDP-N-acetylmuramoyl-L-alanyl-D-glutamate → Phosphate + H+ + ADP + UDP-N-acetylmuramoyl-L-alanyl-gamma-D-glutamyl-L-lysine | cytosol | 6.3.2.7 | NZ_JAMGSI010000002_1_684 | -
rxn03141_c0: UDP-N-acetylmuramoyl-L-alanyl-D-glutamyl-L-lysine:alanyl-D-alanine | ATP + Ala-Ala + UDP-N-acetylmuramoyl-L-alanyl-gamma-D-glutamyl-L-lysine → Phosphate + H+ + ADP + UDPMurAc(oyl-L-Ala-D-gamma-Glu-L-Lys-D-Ala-D-Ala) | cytosol | 6.3.2.10 | NZ_JAMGSI010000002_1_683 | -
rxn02285_c0: UDP-N-acetylmuramate:NADP+ oxidoreductase | H+ + NADPH + UDP-N-acetylglucosamine enolpyruvate → NADP + UDP-MurNAc | cytosol | 1.3.1.98 | NZ_JAMGSI010000002_1_677 | -
rxn00851_c0: D-AlanineD-Alanine ligase (ADP-forming) | ATP + 2 D-Alanine → Phosphate + H+ + ADP + Ala-Ala | cytosol | 6.3.2.4 | NZ_JAMGSI010000002_1_676 | -
rxn03164_c0: UDP-N-acetylmuramoyl-L-alanyl-D-glutamyl-meso-2,6-diaminoheptanedioate:D-alanyl-D-alanine ligase(ADP-forming) | ATP + Ala-Ala + UDP-N-acetylmuramoyl-L-alanyl-D-gamma-glutamyl-meso-2-6-diaminopimelate → Phosphate + H+ + ADP + UDP-N-acetylmuramoyl-L-alanyl-D-glutamyl-6-carboxy-L-lysyl-D-alanyl- D-alanine | cytosol | 6.3.2.10 | NZ_JAMGSI010000002_1_683 | -